Cardiolipin Biosynthesis CL(22:6(4Z,7Z,10Z,13Z,16Z,19Z)/20:4(5Z,8Z,11Z,14Z)/14:0/20:3(11Z,14Z,17Z)) (SMP0337107)

Organism: Mus musculus
Category: Metabolite Pathway / Metabolic

Description
Cardiolipin (CL) is an important component of the inner mitochondrial membrane where it constitutes about 20% of the total lipid composition. It is essential for the optimal function of numerous enzymes that are involved in mitochondrial energy metabolism (Wikipedia). Cardiolipin biosynthesis occurs mainly in the mitochondria, but there also exists an alternative synthesis route for CDP-diacylglycerol that takes place in the endoplasmic reticulum. This second route may supplement this pathway. All membrane-localized enzymes are coloured dark green in the image. First, dihydroxyacetone phosphate (or glycerone phosphate) from glycolysis is used by the cytosolic enzyme glycerol-3-phosphate dehydrogenase [NAD(+)] to synthesize sn-glycerol 3-phosphate. Second, the mitochondrial outer membrane enzyme glycerol-3-phosphate acyltransferase esterifies an acyl-group to the sn-1 position of sn-glycerol 3-phosphate to form 1-acyl-sn-glycerol 3-phosphate (lysophosphatidic acid or LPA). Third, the enzyme 1-acyl-sn-glycerol-3-phosphate acyltransferase converts LPA into phosphatidic acid (PA or 1,2-diacyl-sn-glycerol 3-phosphate) by esterifying an acyl-group to the sn-2 position of the glycerol backbone. PA is then transferred to the inner mitochondrial membrane to continue cardiolipin synthesis. Fourth, magnesium-dependent phosphatidate cytidylyltransferase catalyzes the conversion of PA into CDP-diacylglycerol. Fifth, CDP-diacylglycerol--glycerol-3-phosphate 3-phosphatidyltransferase synthesizes phosphatidylglycerophosphate (PGP). Sixth, phosphatidylglycerophosphatase and protein-tyrosine phosphatase dephosphorylates PGP to form phosphatidylglycerol (PG). Last, cardiolipin synthase catalyzes the synthesis of cardiolipin by transferring a phosphatidyl group from a second CDP-diacylglycerol to PG. It requires a divalent metal cation cofactor.

References
PMID 3027100, PMID 3755721, PMID 3015943, PMID 1721057, PMID 16682971, PMID 16141072